Latilactobacillus_curvatus_ELA204092__testmultiplegenomes.RAST.fbamodel (TheMEMOLab/SalmonMicrobialGenomeAtlas_SMGA): One carbon pool by folate
Organism: Latilactobacillus curvatus
9 reactions and 6 genes.
The model file names no subsystems; reactions are grouped by the subsystem or pathway that their identifiers have in BiGG, VMH, KEGG or MetaCyc, so a group may be only a fragment of its pathway.

reaction | equation | compartment | EC | gene rule | PMID
5,10-methylenetetrahydrofolate:NADP+ oxidoreductase | NADP + 5-10-Methylenetetrahydrofolate <-> NADPH + 5-10-Methenyltetrahydrofolate | cytosol_0 | 1.5.1.5 | Latilactobacillus_curvatus_ELA204092__testmultiplegenomes.RAST.CDS.1503 | -
5,10-Methenyltetrahydrofolate 5-hydrolase(decyclizing) | H2O + 5-10-Methenyltetrahydrofolate <-> H+ + 10-Formyltetrahydrofolate | cytosol_0 | 3.5.4.9 | Latilactobacillus_curvatus_ELA204092__testmultiplegenomes.RAST.CDS.1503 | -
rxn03005 | 2 H+ + Tetrahydrofolate + N-Formyl-GAR <-> H2O + 5-10-Methenyltetrahydrofolate + GAR | cytosol_0 | 2.1.2.2 | Latilactobacillus_curvatus_ELA204092__testmultiplegenomes.RAST.CDS.729 | -
S Aminomethyldihydrolipoylprotein 6S tetrahydrofolate aminomethyltransferase ammonia forming | H2O + 5-10-Methenyltetrahydrofolate <-> H+ + 5-Formyltetrahydrofolate | cytosol_0 | 2.1.2.10 | Latilactobacillus_curvatus_ELA204092__testmultiplegenomes.RAST.CDS.521 | -
5-Formyltetrahydrofolate cyclo-ligase (ADP-forming) | ATP + 5-Formyltetrahydrofolate -> ADP + Phosphate + 5-10-Methenyltetrahydrofolate | cytosol_0 | 6.3.3.2 | Latilactobacillus_curvatus_ELA204092__testmultiplegenomes.RAST.CDS.1302 | -
Formate:tetrahydrofolate ligase (ADP-forming) | ATP + Formate + Tetrahydrofolate -> ADP + Phosphate + 10-Formyltetrahydrofolate | cytosol_0 | 6.3.4.3 | Latilactobacillus_curvatus_ELA204092__testmultiplegenomes.RAST.CDS.213 | -
5,6,7,8-Tetrahydrofolate:NADP+ oxidoreductase | NADP + Tetrahydrofolate <-> NADPH + H+ + Dihydrofolate | cytosol_0 | 1.5.1.3 | Latilactobacillus_curvatus_ELA204092__testmultiplegenomes.RAST.CDS.267 | -
Dihydrofolate:NADP+ oxidoreductase | NADP + Dihydrofolate <-> NADPH + H+ + Folate | cytosol_0 | 1.5.1.3 | Latilactobacillus_curvatus_ELA204092__testmultiplegenomes.RAST.CDS.267 | -
5-methyltetrahydrofolate:NAD+ oxidoreductase | H+ + 5-10-Methylenetetrahydrofolate + NADH -> 5-Methyltetrahydrofolate + NAD | cytosol_0 | 1.5.1.20 | unknown gene | -

Genes: Latilactobacillus_curvatus_ELA204092__testmultiplegenomes.RAST.CDS.1503, Latilactobacillus_curvatus_ELA204092__testmultiplegenomes.RAST.CDS.1302, Latilactobacillus_curvatus_ELA204092__testmultiplegenomes.RAST.CDS.213, Latilactobacillus_curvatus_ELA204092__testmultiplegenomes.RAST.CDS.729, Latilactobacillus_curvatus_ELA204092__testmultiplegenomes.RAST.CDS.521, Latilactobacillus_curvatus_ELA204092__testmultiplegenomes.RAST.CDS.267